Starch and sucrose metabolism in Lachnospiraceae bacterium 7 1 58FAA
Subsystem of AGORA2 Lachnospiraceae bacterium 7 1 58FAA, a genome-scale metabolic model of Lachnospiraceae bacterium 7 1 58FAA, version 2.01. It holds 13 reactions and 6 genes.
Reactions are grouped by the subsystem they have in other AGORA2 strains.

1. Amylomaltase (maltotriose) (AMALT1), EC 2.4.1.25
   Maltose + maltotriose → D-glucose + Maltotetraose  (cytoplasm)
   Genes: HMPREF0995_RS25505

2. beta-glucosidase (methyl-alpha-D-glucoside) (MADGBG), EC 3.2.1.21
   H2O + alpha-Methyl-D-glucoside ⇌ D-glucose + methanol  (cytoplasm)
   Genes: HMPREF0995_RS03980

3. beta-glucosidase (MBDGBG), EC 3.2.1.21
   H2O + beta-Methylglucoside ⇌ D-glucose + methanol  (cytoplasm)
   Genes: HMPREF0995_RS03980

4. Maltose phosphorylase (MLTP4), EC 2.4.1.8
   Maltose + phosphate ⇌ beta D-Glucose 1-phosphate + D-glucose  (cytoplasm)
   Genes: HMPREF0995_RS07665 and HMPREF0995_RS07665

5. alpha,alpha-Trehalose:orthophosphate beta-D-glucosyltransferase (TREGLUDR2), EC 2.4.1.64
   phosphate + Trehalose ⇌ beta D-Glucose 1-phosphate + D-glucose  (cytoplasm)
   Genes: HMPREF0995_RS07665 and HMPREF0995_RS07665

6. Amylomaltase (maltotetraose) (AMALT2), EC 2.4.1.25
   Maltose + Maltotetraose → D-glucose + maltopentaose  (cytoplasm)
   Genes: HMPREF0995_RS25505

7. Amylomaltase (maltopentaose) (AMALT3), EC 2.4.1.25
   Maltose + maltopentaose → D-glucose + Maltohexaose  (cytoplasm)
   Genes: HMPREF0995_RS25505

8. Amylomaltase (maltohexaose) (AMALT4), EC 2.4.1.25
   Maltose + Maltohexaose → D-glucose + maltoheptaose  (cytoplasm)
   Genes: HMPREF0995_RS25505

9. 1,4-beta-D-Glucan glucohydrolase (BGLA), EC 3.2.1.21
   cellobiose + H2O → 2 D-glucose  (cytoplasm)
   Genes: HMPREF0995_RS03980

10. 4-alpha-D-glucosyltransferase (dephosphorylating), irreversible (G1PGTi), EC 2.7.7.33
   Maltose + 2 phosphate → 2 D-Glucose 1-phosphate + H2O  (cytoplasm)

11. glycogen synthase (ADPGlc) (GLCS1), EC 2.4.1.21
   ADP alpha-D-glucoside(2-) → ADP + Glycogen + H+  (cytoplasm)
   Genes: HMPREF0995_RS20930

12. glycogen phosphorylase (GLCP)
   Glycogen + phosphate → D-Glucose 1-phosphate  (cytoplasm)
   Genes: HMPREF0995_RS20925

13. Alpha-Glucosidase (MALT), EC 3.2.1.20
   H2O + Maltose → 2 D-glucose  (cytoplasm)
   Genes: HMPREF0995_RS07715